Methylglyoxal Metabolism in an organism or community that the file does not name
Subsystem of E_eligens (behzadk/ParaGEM), a genome-scale metabolic model of an organism or community that the file does not name. It holds 3 reactions and 4 genes.
The model file names no subsystems; reactions are grouped by the subsystem or pathway that their identifiers have in BiGG, VMH, KEGG or MetaCyc, so a group may be only a fragment of its pathway.

1. Hydroxyacylglutathione hydrolase (GLYOX), EC 3.1.2.6
   H2O + (R)-S-Lactoylglutathione => Reduced glutathione + H+ + D-Lactate  (cytosol)
   Genes: ACR73632_1

2. Lacaldehyde reductase (R-propane-1,2-diol forming) (LCARR), EC 1.1.1.77
   H+ + D-Lactaldehyde + NADH <=> (R)-Propane-1,2-diol + NAD+  (cytosol)
   Genes: ACR73493_1

3. Methylglyoxal synthase (MGSA), EC 4.2.3.3
   Dihydroxyacetone phosphate => Methylglyoxal + Phosphate  (cytosol)
   Genes: ACR72005_1 or ACR72405_1 (can also be spontaneous)